2026.10 (emmamglass/ProbioticsAndWomensHealth): Reactions with no subsystem
Organism: Thermoactinomyces vulgaris
103 reactions and 128 genes.
Identifiers like rsa:RSal33209_0845 are KEGG genes, often of other species, which seem to stand in for this genome's matching genes.

1. Methanol Hydrogen Peroxide Oxidoreductase, EC 1.11.1.21, 1.11.1.6, 1.11.1.7
   H2O2 + Methanol -> Formaldehyde + 2 H2O  (cytosol)
   Genes: rsa:RSal33209_0845 or tvu:AB849_001635 or tvu:AB849_003765

2. 3'(2'),5'-BISPHOSPHATE-NUCLEOTIDASE-RXN, EC 3.1.3.7
   Adenosine 3-5-bisphosphate + H2O -> Phosphate + AMP  (cytosol)
   Genes: dal:Dalk_2742 or mbas:ALGA_2624 or tvu:AB849_010360 or tvu:AB849_009175

3. N-Acetylmuramoyl-Ala amidohydrolase, EC 3.5.1.28
   N-Acetylmuramoyl-Ala + H2O <-> N-Acetyl-D-muramoate + L-Alanine  (cytosol)
   Genes: tvu:AB849_011325 or dov:DSCO28_44340 or lys:LBYS11_15145 or tvu:AB849_007385 or tvu:AB849_000850 or lfb:C1X05_10430 or tvu:AB849_010030 or bon:A361_24905 or apak:AP3564_18715 or bacq:DOE78_23035 or roc:HF520_02550 or agn:AFK25_02515 or tvu:AB849_003745 or blh:BaLi_c38070 or tvu:AB849_007500 or lfb:C1X05_05570 or bmq:BMQ_4097 or kal:KALB_1781 or gmc:GY4MC1_1324 or asb:RATSFB_0177 or tvu:AB849_006755

4. Protein biosynthesis
   0.5 L-Alanine + 0.25 L-Arginine + 0.5 L-Asparagine + 0.5 L-Aspartate + 0.05 L-Cysteine + 0.25 L-Glutamine + 0.5 L-Glutamate + 0.5 Glycine + 0.05 L-Histidine + 0.5 L-Isoleucine + 0.5 L-Leucine + 0.5 L-Lysine + 0.25 L-Methionine + 0.5 L-Phenylalanine + 0.25 L-Proline + 0.5 L-Serine + 0.5 L-Threonine + 0.05 L-Tryptophan + 0.25 L-Tyrosine + 0.5 L-Valine + H2O + 20 ATP -> Protein biosynthesis + 20 ADP + 20 Phosphate  (cytosol)

5. Biomass Reaction
   0.4 Protein biosynthesis + 0.15 RNA transcription + 0.05 DNA replication + 0.05 Lipid + 0.2 Cell Wall polymer + 0.2 Cofactor Pool + 20 H2O + 20 ATP -> Biomass + 20 ADP + 20 Phosphate  (cytosol)

6. (S)-2-Acetolactate pyruvate-lyase (carboxylating), EC 2.2.1.6
   Pyruvate + 2-Hydroxyethyl-ThPP <-> (2S)-2-hydroxy-2-methyl-3-oxobutanoate + TPP  (cytosol)
   Genes: tvu:AB849_000950 or tvu:AB849_000955

7. (S)-2-Aceto-2-hydroxybutanoate pyruvate-lyase (carboxylating), EC 2.2.1.6
   2-Oxobutyrate + 2-Hydroxyethyl-ThPP <-> 2-Aceto-2-hydroxybutanoate + TPP  (cytosol)
   Genes: tvu:AB849_000950 or tvu:AB849_000955

8. 2-Acetolactate pyruvate-lyase (carboxylating), EC 2.2.1.6
   Pyruvate + 2-Hydroxyethyl-ThPP <-> TPP + ALCTT  (cytosol)
   Genes: tvu:AB849_000950 or tvu:AB849_000955

9. (3R)-3-hydroxyacyl-CoA hydro-lyase, EC 4.2.1.119
   (R)-3-Hydroxyacyl-CoA <-> trans-2-Enoyl-CoA + H2O  (cytosol)
   Genes: naj:B1756_11370

10. Cyanoglycoside glucohydrolase, EC 3.2.1.21
   Cyanoglycoside + H2O <-> Cyanohydrin + D-Glucose  (cytosol)
   Genes: now:GBF35_11770 or tvu:AB849_004615 or mfol:DXT68_14260

11. Cytochrome C Oxidase, EC 1.7.2.1, 1.9.3.1
   4 Cytochrome c2+ + O2 + 4 H+ <-> 4 Cytochrome c3+ + 2 H2O  (cytosol)
   Genes: tvu:AB849_002885 or tvu:AB849_002880 or dex:HWD60_17585 or tvu:AB849_002875

12. Ferrocytochrome C Oxygen Oxidoreductase
   3 O2 + 12 H+ + 4 Cytochrome c2+ <-> 6 H2O + 4 Cytochrome c3+  (cytosol)

13. dTDPglucose 4-epimerase, EC 5.1.3.2
   dTDPglucose <-> dTDP-galactose  (cytosol)
   Genes: sva:SVA_2032 or tvu:AB849_005560

14. Dihydrolipoyllysine-Residue (2-Methylpropanoyl)Transferase, Isovaleryl-Coa Forming, EC 2.3.1.168
   S-(3-Methylbutanoyl)-dihydrolipoamide + CoA <-> Dihydrolipoamide + Isovaleryl-CoA  (cytosol)
   Genes: tvu:AB849_012375

15. Dihydrolipoyllysine-Residue (2-Methylpropanoyl)Transferase, 2-Methylbutanoyl-Coa Forming, EC 2.3.1.168
   S-(2-Methylbutanoyl)-dihydrolipoamide + CoA <-> 2-Methylbutyryl-CoA + Dihydrolipoamide  (cytosol)
   Genes: tvu:AB849_012375

16. Dihydrolipoamide Dehydrogenase, EC 1.8.1.4
   NAD + Dihydrolipoamide <-> NADH + H+ + Lipoamide  (cytosol)
   Genes: tvu:AB849_006985 or tvu:AB849_012390

17. PYRUVATEDECARB-RXN, EC 1.2.4.1
   Lipoamide + Pyruvate + H+ -> CO2 + S-Acetyldihydrolipoamide  (cytosol)
   Genes: tvu:AB849_007155 or tvu:AB849_006970 or tvu:AB849_006975 or tvu:AB849_007150

18. 3-Methyl-2-Oxobutanoate:Lipoamide Oxidoreductase(Decarboxylating And Acceptor-2-Methylpropanoylating), EC 1.2.4.4
   H+ + 3-Methyl-2-oxobutanoate + Lipoamide -> CO2 + S-(2-Methylpropionyl)-dihydrolipoamide  (cytosol)
   Genes: tvu:AB849_012385 or tvu:AB849_012380 or sta:STHERM_c19760

19. 2-oxoisovalerate dehydrogenase, putative / 3-methyl-2-oxobutanoate dehydrogenase, putative / branched-chain alpha-keto acid dehydrogenase E1 alpha subunit, putative, EC 1.2.4.4
   2-Oxo-3-methylvalerate + H+ + Lipoamide <-> CO2 + S-(2-Methylbutanoyl)-dihydrolipoamide  (cytosol)
   Genes: tvu:AB849_012385 or tvu:AB849_012380 or sta:STHERM_c19760

20. Pled, EC 2.7.7.65
   2 GTP <-> 2 PPi + 2 H+ + cdiGMP  (cytosol)
   Genes: atu:Atu1297 or dma:DMR_39180 or mthr:MSTHT_0740 or des:DSOUD_1479 or mmaz:MmTuc01_3093 or tjr:TherJR_1765 or drm:Dred_1554 or abf:AMK58_16050 or gba:J421_2715

21. Phosphodiesterase (Misleading), EC 3.1.4.52
   cdiGMP + H2O <-> 5'-Phosphoguanylyl(3'->5')guanosine + H+  (cytosol)
   Genes: vmi:AL543_17565

22. Purine-Nucleoside:Phosphate Ribosyltransferase, EC 2.4.2.1
   Purine + Ribose 1-phosphate -> Nebularine + Phosphate  (cytosol)
   Genes: tvu:AB849_011005 or tvu:AB849_012280

23. menaquinol:O2 oxidoreductase (H+-transporting), EC 1.10.3.12
   O2 + 2 Menaquinol <-> 2 H2O + 2 mql7  (cytosol)
   Genes: tvu:AB849_010780 or tvu:AB849_010770 or tvu:AB849_008540 or ggh:GHH_c35460 or tvu:AB849_008550 or tvu:AB849_010785 or tvu:AB849_008535 or tvu:AB849_010775 or tvu:AB849_008545

24. rxn03282, EC 1.1.1.1
   5beta-Cholestane-3alpha,7alpha,26-triol + NAD <-> 3alpha,7alpha-Dihydroxy-5beta-cholestan-26-al + NADH + H+  (cytosol)
   Genes: btro:FJR70_10400

25. 3alpha,7alpha-Dihydroxy-5beta-cholestan-26-al:NAD+ oxidoreductase, EC 1.2.1.3
   H2O + NAD + 3alpha,7alpha-Dihydroxy-5beta-cholestan-26-al <-> 3alpha,7alpha-Dihydroxy-5beta-cholestanate + NADH + 2 H+  (cytosol)
   Genes: tvu:AB849_008150

26. NADH:(quinone-acceptor) oxidoreductase, EC 1.6.5.2
   Vitamin K + NADH + H+ <-> Reduced Vitamin K + NAD  (cytosol)
   Genes: dgi:Desgi_2643 or tvu:AB849_004555 or tvu:AB849_011185 or avt:NCTC3438_01157

27. UDP-N-acetyl-D-glucosamine:protein-O-beta-N-acetyl-D-glucosaminyl transferase, EC 2.4.1.255
   UDP-N-acetylglucosamine + [Protein]-L-serine <-> [Protein]-3-O-(N-acetyl-D-glucosaminyl)-L-serine + UDP  (cytosol)
   Genes: cyc:PCC7424_2942

28. UDP-glucose:ditrans,octacis-undecaprenyl-phosphate glucose phosphotransferase, EC 2.7.8.31
   (2Z,6Z,10Z,14Z,18Z,22Z,26Z,30Z,34E,38E)-3,7,11,15,19,23,27,31,35,39,43-undecamethyltetratetraconta-2,6,10,14,18,22,26,30,34,38,42-undecaen-1-yl phosphate + UDP-glucose <-> alpha-D-Glucopyranosyl-diphospho-ditrans,octacis-undecaprenol + UMP  (cytosol)
   Genes: pbor:BSF38_00473

29. O3-Acetyl-L-serine acetate-lyase (adding hydrogen sulfide), EC 2.5.1.47, 2.5.1.49
   H2S2O3 + O-Acetyl-L-serine + trdrd <-> Sulfite + Acetate + H+ + L-Cysteine + trdox  (cytosol)
   Genes: tvu:AB849_004235 or cle:Clole_4171 or toc:Toce_0711 or tvu:AB849_002020 or tro:trd_A0827 or tvu:AB849_009370

30. O-Succinylhomoserine (Thiol)-Lyase, EC 2.5.1.48
   L-Cysteine + O-Succinyl-L-homoserine -> Succinate + H+ + Cystathionine  (cytosol)
   Genes: tvu:AB849_008645

31. protoporphyrinogen oxidase (anaerobic), EC 1.3.3.4
   3 Fumarate + ProtoporphyrinogenIX <-> 3 Succinate + Protoporphyrin  (cytosol)

32. (5-L-Glutamyl)-Peptide:Se-Methylselenocysteine 5-Glutamyltransferase, EC 2.3.2.2
   Se-Methylselenocysteine + (5-L-Glutamyl)-peptide <-> 5-L-Glutamyl-Se-methylselenocysteine + Peptide  (cytosol)
   Genes: tvu:AB849_002145

33. gamma-glutamyltranspeptidase family protein, EC 2.3.2.2
   Leukotriene C4 + H2O <-> LTD4 + 2-Aminoglutaric acid  (cytosol)
   Genes: tvu:AB849_002145

34. Gamma Glutamyl Beta Aminopropiononitrile Amidohydrolase
   2-Aminoglutaric acid + H+ + L-3-Cyanoalanine -> gamma-Glutamyl-3-aminopropiononitrile + H2O + CO2  (cytosol)
   Genes: tvu:AB849_002145

35. ATP:N-acetyl-D-glucosamine 1-phosphotransferase, EC 2.7.1.162
   ATP + N-Acetyl-beta-D-glucosamine <-> 2-acetamido-2-deoxy-1-O-phosphonato-alpha-D-glucopyranose + ADP + H+  (cytosol)
   Genes: sgn:SGRA_0649 or mesp:C1M53_09995

36. Se-Adenosylselenohomocysteine hydrolase, EC 3.3.1.1
   Se-Adenosylselenohomocysteine + H2O <-> Selenohomocysteine + Adenosine  (cytosol)
   Genes: tvu:AB849_009445 or osp:Odosp_1429

37. ATP:adenylylsulfate 3'-phosphotransferase, EC 2.7.1.25
   ATP + Adenylylselenate <-> 3'-Phosphoadenylylselenate + ADP + H+  (cytosol)
   Genes: pcay:FRD00_13355 or anc:GBB76_10480 or azm:DM194_02820 or nmv:NITMOv2_0338

38. (FeFe)-hydrogenase, EC 1.12.7.2, 1.12.99.-
   2 H+ + 2 Reducedferredoxin <-> 2 Oxidizedferredoxin + H2  (cytosol)
   Genes: mfo:Metfor_0144 or barc:AOA65_1904 or atm:ANT_22050

39. 2-oxoglutarate synthase, EC 1.2.7.3
   CO2 + H+ + Succinyl-CoA + Reducedferredoxin <-> CoA + 2-Oxoglutarate + Oxidizedferredoxin  (cytosol)
   Genes: tvu:AB849_010625 or tvu:AB849_010630

40. rxn43849_c, EC 2.6.1.111
   2-Oxoglutarate + 3-Aminobutanoyl-CoA <-> L-Glutamate + Acetoacetyl-CoA  (cytosol)

41. Zeta Carotene Hydrogen Donor Oxygen Oxidoreductase
   Neurosporene + H2 -> zeta-Carotene  (cytosol)
   Genes: tvu:AB849_000755

42. Histidinol dehydrogenase, EC 1.1.1.23
   H2O + 2 NAD + L-Histidinol <-> 2 NADH + 3 H+ + L-Histidine  (cytosol)
   Genes: tvu:AB849_005910

43. Atp:L-Selenomethione S-Adenosyltransferase, EC 2.5.1.6
   Selenomethionine + H2O + ATP <-> Se-Adenosylselenomethionine + Phosphate + PPi + H+  (cytosol)
   Genes: tvu:AB849_005600

44. Aconitate Hydratase, Glyoxysome, EC 4.2.1.3
   Citrate <-> Isocitrate  (cytosol)
   Genes: tvu:AB849_007065

45. [enzyme]-S-sulfanylcysteine:tRNA-uridine sulfurtransferase(ATP-hydrolysing), EC 2.8.1.4
   tRNA uridine + C15812 + ATP <-> tRNA containing s2U + C15811 + PPi + AMP  (cytosol)
   Genes: tvu:AB849_007305

46. CTP:tRNA cytidylyltransferase, EC 2.7.7.72
   tRNA with a 3' cytidine + CTP <-> tRNA with a 3' CC + PPi + H+  (cytosol)
   Genes: dwd:DSCW_07970 or tvu:AB849_011815 or jpo:G7058_11125 or cni:Calni_0967

47. ATP:tRNA adenylyltransferase, EC 2.7.7.72
   tRNA with a 3' CC + ATP <-> tRNA with a 3' CCA end + PPi + H+  (cytosol)
   Genes: dwd:DSCW_07970 or tvu:AB849_011815 or jpo:G7058_11125 or cni:Calni_0967

48. Plastoquinol:oxidized-plastocyanin oxidoreductase, EC 1.10.9.1
   Plastoquinol-9 + 2 Oxidized plastocyanin <-> Plastoquinone A + 2 Reduced plastocyanin + 2 H+  (cytosol)
   Genes: deu:DBW_2723

49. Plastoquinol:oxidized-plastocyanin oxidoreductase, EC 1.10.9.1
   Plastoquinol-1 + 2 Oxidized plastocyanin <-> Plastoquinone-1 + 2 H+ + 2 Reduced plastocyanin  (cytosol)
   Genes: deu:DBW_2723

50. precorrin-6Y C5,15-methyltransferase (decarboxylating), EC 2.1.1.132
   Cobalt-precorrin 6B + 2 S-Adenosyl-L-methionine <-> Cobalt-precorrin 8 + CO2 + 2 S-Adenosyl-homocysteine + H+  (cytosol)
   Genes: mwo:MWSIV6_0561

51. tRNA-guanine:queuine tRNA-ribosyltransferase, EC 2.4.2.29
   Base Q + tRNA guanine <-> tRNA queuine + Guanine  (cytosol)
   Genes: psf:PSE_3210 or tvu:AB849_012855

52. Monocarboxylic acid amide amidohydrolase, EC 3.5.1.4
   Monocarboxylic acid amide + H2O <-> NH3 + Carboxylic acid  (cytosol)
   Genes: vei:Veis_0353 or lagg:B0E33_10030

53. 6-Phospho-Beta-D-Glucosyl-(1->4)-D-Glucose 6-Phosphoglucohydrolase, EC 3.2.1.86
   cellobiose 6-phoshate + H2O <-> beta-D-Glucose + beta-D-Glucose 6-phosphate  (cytosol)
   Genes: tvu:AB849_001660

54. 2-Propyn-1-al:NAD+ oxidoreductase, EC 1.2.1.3
   2-Propyn-1-al + H2O + NAD <-> Propynoate + NADH + 2 H+  (cytosol)
   Genes: tvu:AB849_008150

55. 4-(phosphonooxy)threonine:NAD oxidoreductase, EC 1.1.1.262
   NAD + 4-(Phosphonooxy)-threonine -> NADH + CO2 + 3-Amino-2-oxopropyl phosphate  (cytosol)
   Genes: rhj:HZY79_12550

56. Nicotinate Nucleotide Pyrophosphate Phosphoribosyltransferase Carboxylating
   H+ + 5 PRPP + 3 Quinolinate -> 13 CO + 6 PPi + 3 Nicotinate ribonucleotide  (cytosol)
   Genes: tvu:AB849_007355

57. 1.3.1.10-RXN, EC 1.3.1.104, 1.3.1.39
   Acyl-[acyl-carrier protein] + NADP <-> trans-2,3-Dehydroacyl-[acyl-carrier protein] + NADPH + H+  (cytosol)
   Genes: tvu:AB849_011085

58. Glucose 6-Phosphate Dehydrogenase (G6P-A), EC 1.1.1.49
   NADP + 6-O-phosphonato-alpha-D-glucopyranose <-> NADPH + H+ + 6-phospho-D-glucono-1-5-lactone  (cytosol)
   Genes: tvu:AB849_012755

59. Fructokinase, EC 2.7.1.1, 2.7.1.4
   ATP + D-Fructose <-> ADP + H+ + D-fructose-6-phosphate  (cytosol)
   Genes: micg:GJV80_01630

60. Protein N6 Octanoyl Lysine Sulfur Sulfurtransferase
   2 S + Protein N6-(octanoyl)lysine + S-Adenosyl-L-methionine <-> L-Methionine + H+ + 5'-Deoxyadenosine + Protein N6-(lipoyl)lysine  (cytosol)
   Genes: tvu:AB849_002330

61. 2-dehydro-L-idonate:NADP+ 5-oxidoreductase, EC 1.1.1.274
   2-Dehydro-D-galactonate + NADP <-> 2,5-diketo-D-gluconate + NADPH + H+  (cytosol)
   Genes: aoi:AORI_1950

62. 15-cis-phytoene:plastoquinone oxidoreductase, EC 1.3.5.5
   15-cis-Phytoene + 2 Plastoquinone <-> (6E,10Z,12E,14E,16Z,18E,20E,22Z,26E)-2,6,10,14,19,23,27,31-octamethyldotriaconta-2,6,10,12,14,16,18,20,22,26,30-undecaene + 2 Plastoquinol  (cytosol)
   Genes: bfm:BP422_05030

63. R07510, EC 1.14.99.-
   15-cis-Phytoene -> 9,9'-Di-cis-zeta-carotene + 4 H+  (cytosol)
   Genes: bfm:BP422_05030

64. Peptidoglycan synthesis
   Undecaprenyl-diphospho-N-acetylmuramoyl-(N-acetylglucosamine)-L-alanyl-gamma-D-glutamyl-L-lysyl-D-alanyl-D-alanine + Undecaprenyl-diphospho-N-acetylmuramoyl--N-acetylglucosamine-L-ala-D-glu-meso-2-6-diaminopimeloyl-D-ala-D-ala + 4 ATP + H2O -> generic peptidoglycan (mass) + Bactoprenyl diphosphate + 0.5 D-Alanine + 4 ADP + 4 Phosphate  (cytosol)

65. Gram positive cell wall biosynthesis
   0.05 Teichoic acid + 1.5 generic peptidoglycan (mass) -> Cell Wall polymer  (cytosol)

66. diacylglycerol kinase (n-C16:0), EC 2.7.1.107
   1,2-Diacyl-sn-glycerol dihexadecanoyl + ATP <-> 1,2-dihexadecanoyl-sn-glycerol 3-phosphate + ADP  (cytosol)

67. CDP-Diacylglycerol pyrophostatase (n-C16:0), EC 3.6.1.26
   CDP-1,2-dihexadecanoylglycerol + H2O <-> CMP + H+ + 1,2-dihexadecanoyl-sn-glycerol 3-phosphate  (cytosol)

68. Phospholipase A1 (phosphatidate, n-C16:0) (periplasm), EC 3.1.1.32
   H2O + 1,2-dihexadecanoyl-sn-glycerol 3-phosphate <-> H+ + Palmitate + 2-hexadecanoyl-sn-glycerol 3-phosphate  (cytosol)

69. Lysophospholipase L2 (2-acylglycerophosphotidate, n-C16:0), EC 3.1.1.5
   2-hexadecanoyl-sn-glycerol 3-phosphate + H2O <-> 2 H+ + Glycerol-3-phosphate + Palmitate  (cytosol)

70. Lysophospholipase L1 (2-acylglycerophosphotidate, n-C18:0) (periplasm), EC 3.1.1.5
   1-octadecanoyl-sn-glycerol 3-phosphate + H2O <-> ocdca + H+ + Glycerol-3-phosphate  (cytosol)

71. glycerol-3-phosphate acyltransferase (C14:0), EC 2.3.1.15
   Glycerol-3-phosphate + Myristoyl-ACP <-> 1-tetradecanoyl-sn-glycerol 3-phosphate + ACP  (cytosol)

72. 1-tetradecanoyl-sn-glycerol 3-phosphate O-acyltransferase (n-C14:0), EC 2.3.1.51
   1-tetradecanoyl-sn-glycerol 3-phosphate + H+ + Myristoyl-ACP <-> 1,2-ditetradecanoyl-sn-glycerol 3-phosphate + ACP  (cytosol)

73. diacylglycerol kinase (n-C14:0), EC 2.7.1.107
   ATP + 1,2-Diacyl-sn-glycerol ditetradecanoyl <-> 1,2-ditetradecanoyl-sn-glycerol 3-phosphate + ADP  (cytosol)

74. CDP-Diacylglycerol pyrophostatase (n-C14:0), EC 3.6.1.26
   CDP-1,2-ditetradecanoylglycerol + H2O <-> CMP + H+ + 1,2-ditetradecanoyl-sn-glycerol 3-phosphate  (cytosol)

75. Phosphatidylglycerol synthase (n-C16:0), EC 2.7.8.5
   Glycerol-3-phosphate + CDP-1,2-dihexadecanoylglycerol <-> CMP + Phosphatidylglycerophosphate dihexadecanoyl  (cytosol)

76. Lipid composition
   0.005 Phosphatidylglycerophosphate ditetradecanoyl + 0.005 Phosphatidylglycerophosphate dihexadecanoyl + 0.005 Phosphatidylglycerol dioctadecanoyl + 0.005 Diglucosyl-1,2 dipalmitoylglycerol + 0.005 Diglucosyl-1,2 dimyristoylglycerol + 0.005 Monoglucosyl-1,2 dipalmitoylglycerol + 0.005 Monoglucosyl-1,2 dimyristoylglycerol -> Lipid  (cytosol)

77. Phosphatidylglycerol synthase (n-C14:0), EC 2.7.8.5
   Glycerol-3-phosphate + CDP-1,2-ditetradecanoylglycerol <-> CMP + Phosphatidylglycerophosphate ditetradecanoyl  (cytosol)

78. Phospholipase A2 (phosphatidate, n-C18:0) (periplasm), EC 3.1.1.4
   1,2-dioctadecanoyl-sn-glycerol 3-phosphate + H2O <-> 2 H+ + ocdca + 1-octadecanoyl-sn-glycerol 3-phosphate  (cytosol)

79. Cofactor Pool
   0.005 Mn2+ + 0.005 Mg + 0.005 Na+ + 0.005 Ca2+ + 0.005 K+ + 0.005 BIOT + 0.005 PAN + 0.005 Pyridoxol + 0.005 Folate + 0.005 Nicotinamide + 0.005 ABEE + 0.005 Riboflavin + 0.005 Thiamin + 0.005 Co2+ + 0.005 Fe2+ + 0.005 Cl- + 0.005 Acetyl-CoA + 0.0005 CoA + 0.0005 FAD + 0.005 NAD + 0.005 NADH + 0.005 NADP + 0.005 NADPH + 0.005 ATP + 0.005 ADP + 0.5 Phosphate + 0.005 PPi + 0.005 GTP + 0.005 GDP -> Cofactor Pool  (cytosol)

80. myristoyl-UDP-glucosyltransferase (monoglucosyl)
   1,2-Diacyl-sn-glycerol ditetradecanoyl + UDP-glucose <-> UDP + Monoglucosyl-1,2 dimyristoylglycerol  (cytosol)

81. myristoyl-UDP-glucosyltransferase (diglucosyl)
   UDP-glucose + Monoglucosyl-1,2 dimyristoylglycerol <-> UDP + Diglucosyl-1,2 dimyristoylglycerol  (cytosol)

82. nitric oxide, NADPH2:oxygen oxidoreductase, EC 1.14.12.17
   NADPH + 2 O2 + 2 NO -> NADP + H+ + 2 Nitrate  (cytosol)

83. Nitric Oxide,Nad(P)H:Oxygen Oxidoreductase, EC 1.14.12.17
   2 O2 + 2 NO + NADH-P-OR-NOP <-> H+ + 2 Nitrate + NAD(P)+  (cytosol)

84. 4-Aminobenzoate Hydroxylase, EC 1.14.13.27
   NADH-P-OR-NOP + O2 + 2 H+ + ABEE <-> p-Aminophenol + NAD(P)+ + H2O + CO2  (cytosol)

85. mevalonate kinase (ctp)
   CTP + Mevalonic acid <-> 5-phosphomevalonate + H+ + CDP  (cytosol)

86. DNA replication
   dATP + 0.5 dCTP + TTP + 0.5 dGTP + 4 ATP + H2O -> DNA replication + 4 ADP + 4 Phosphate + PPi  (cytosol)

87. Fatty acid oxidation (n-C16:0)
   7 NADH + PPi + AMP + 8 Acetyl-CoA + 8 H+ + 7 FADH2 -> 7 H2O + ATP + 7 NAD + 8 CoA + 7 FAD + Palmitate  (cytosol)

88. alcohol dehydrogenase [NAD(P)+], EC 1.1.1.71
   NADP + H+ + Fenchyl alcohol <-> NADPH + (R)-(+)-Citronellal  (cytosol)

89. Aldehyde Dehydrogenase [Nad(P)+], EC 1.2.1.5
   (R)-(+)-Citronellal + H2O + NADP <-> NADPH + Decanoate  (cytosol)

90. Sodium Pump, EC 3.6.3.9, 7.2.2.l
   3 Na+ [extracellular] + H2O [extracellular] + ATP [cytosol] + 2 K+ [extracellular] <-> ADP [cytosol] + Phosphate [cytosol] + H+ [cytosol] + 2 K+ [cytosol] + 3 Na+ [cytosol]

91. Urishiol Oxidase, EC 1.10.3.2
   O2 + 4 Catechol + Quinol -> 2 H2O + H+ + 5 (4-hydroxyphenyl)oxidanyl  (cytosol)

92. palmitoyl-UDP-glucosyltransferase (monoglucosyl)
   UDP-glucose + 1,2-Diacyl-sn-glycerol dihexadecanoyl <-> UDP + Monoglucosyl-1,2 dipalmitoylglycerol  (cytosol)

93. palmitoyl-UDP-glucosyltransferase (diglucosyl)
   UDP-glucose + Monoglucosyl-1,2 dipalmitoylglycerol <-> UDP + Diglucosyl-1,2 dipalmitoylglycerol  (cytosol)

94. Teichoic acid biosynthesis
   N-Acetyl-beta-D-mannosaminyl-1,4-N-acetyl-D- glucosaminyldiphosphoundecaprenol + CDPglycerol -> CMP + Teichoic acid  (cytosol)

95. rxn11036
   H2O + ATP + CO2 + Dimethylacryloyl-CoA -> ADP + Phosphate + 2 H+ + 3-Methylglutaconyl-CoA  (cytosol)

96. Sulfur:oxygen oxidoreductase, EC 1.13.11.18
   H2O + O2 + H2S -> 2 H+ + Sulfite  (cytosol)

97. Hydrogen sulfide oxidation
   2 O2 + H2S -> Sulfate + H+  (cytosol)

98. RNA transcription
   0.5 CTP + 0.5 UTP + 2 ATP + 0.5 GTP + H2O -> RNA transcription + 2 ADP + 2 Phosphate + PPi  (cytosol)

99. Acetyl-Coa Carboxylase (Biotin-Dependent), EC 6.4.1.2
   Carboxybiotin-carboxyl-carrier protein + Acetyl-CoA <-> Malonyl-CoA + Holo-[carboxylase]  (cytosol)
   Genes: tvu:AB849_001225 or tvu:AB849_001230

100. B-Ketoacyl Synthetase (Octadecanoate)
   16 NADPH + Acetyl-CoA + 23 H+ + 8 Malonyl-CoA -> 7 H2O + 16 NADP + 9 CoA + 8 CO2 + ocdca  (cytosol)

101. biotin carboxylase, EC 6.3.4.14
   ATP + H2CO3 + Holo-[carboxylase] <-> ADP + Phosphate + H+ + Carboxybiotin-carboxyl-carrier protein  (cytosol)
   Genes: tvu:AB849_009405 or tvu:AB849_012535

102. cardiolipin synthase (periplasmic, n-C18:0)
   2 Phosphatidylglycerol dioctadecanoyl <-> cardiolipin tetraoctadecanoyl + Glycerol  (cytosol)

103. cardiolipin hydrolase (periplasm, n-C18:0)
   cardiolipin tetraoctadecanoyl + H2O <-> 1,2-dioctadecanoyl-sn-glycerol 3-phosphate + Phosphatidylglycerol dioctadecanoyl  (cytosol)

Genes: vmi:AL543_17565, tvu:AB849_007155, tvu:AB849_006970, tvu:AB849_006975, tvu:AB849_007150, rsa:RSal33209_0845, tvu:AB849_001635, tvu:AB849_003765, dal:Dalk_2742, mbas:ALGA_2624, tvu:AB849_010360, tvu:AB849_009175, tvu:AB849_011325, dov:DSCO28_44340, lys:LBYS11_15145, tvu:AB849_007385, tvu:AB849_000850, lfb:C1X05_10430, tvu:AB849_010030, bon:A361_24905, apak:AP3564_18715, bacq:DOE78_23035, roc:HF520_02550, agn:AFK25_02515, tvu:AB849_003745, blh:BaLi_c38070, tvu:AB849_007500, lfb:C1X05_05570, bmq:BMQ_4097, kal:KALB_1781, gmc:GY4MC1_1324, asb:RATSFB_0177, tvu:AB849_006755, tvu:AB849_000950, tvu:AB849_000955, naj:B1756_11370, tvu:AB849_000755, now:GBF35_11770, tvu:AB849_004615, mfol:DXT68_14260, tvu:AB849_002885, tvu:AB849_002880, dex:HWD60_17585, tvu:AB849_002875, sva:SVA_2032, tvu:AB849_005560, tvu:AB849_012375, atu:Atu1297, dma:DMR_39180, mthr:MSTHT_0740, des:DSOUD_1479, mmaz:MmTuc01_3093, tjr:TherJR_1765, drm:Dred_1554, abf:AMK58_16050, gba:J421_2715, tvu:AB849_011005, tvu:AB849_012280, tvu:AB849_010780, tvu:AB849_010770, tvu:AB849_008540, ggh:GHH_c35460, tvu:AB849_008550, tvu:AB849_010785, tvu:AB849_008535, tvu:AB849_010775, tvu:AB849_008545, btro:FJR70_10400, dgi:Desgi_2643, tvu:AB849_004555, tvu:AB849_011185, avt:NCTC3438_01157, cyc:PCC7424_2942, tvu:AB849_001225, tvu:AB849_001230, pbor:BSF38_00473, tvu:AB849_004235, cle:Clole_4171, toc:Toce_0711, tvu:AB849_002020, tro:trd_A0827, tvu:AB849_009370, tvu:AB849_002145, sgn:SGRA_0649, mesp:C1M53_09995, tvu:AB849_009445, osp:Odosp_1429, pcay:FRD00_13355, anc:GBB76_10480, azm:DM194_02820, nmv:NITMOv2_0338, mfo:Metfor_0144, barc:AOA65_1904, atm:ANT_22050, tvu:AB849_005910, tvu:AB849_005600, tvu:AB849_006985, tvu:AB849_012390, tvu:AB849_007065, tvu:AB849_007305, dwd:DSCW_07970, tvu:AB849_011815, jpo:G7058_11125, cni:Calni_0967, deu:DBW_2723, tvu:AB849_010625, tvu:AB849_010630, mwo:MWSIV6_0561, psf:PSE_3210, tvu:AB849_012855, vei:Veis_0353, lagg:B0E33_10030, tvu:AB849_001660, tvu:AB849_009405, tvu:AB849_012535, tvu:AB849_008150, rhj:HZY79_12550, tvu:AB849_007355, tvu:AB849_011085, tvu:AB849_012755, micg:GJV80_01630, tvu:AB849_012385, tvu:AB849_012380, sta:STHERM_c19760, tvu:AB849_002330, aoi:AORI_1950, bfm:BP422_05030, tvu:AB849_008645